superpathway of phospholipid biosynthesis I (bacteria) in an organism or community that the file does not name
Subsystem of genome2 (anttonalberdi/metadeep), a genome-scale metabolic model of an organism or community that the file does not name. It holds 3 reactions and 1 gene.
The model file names no subsystems; reactions are grouped by the subsystem or pathway that their identifiers have in BiGG, VMH, KEGG or MetaCyc, so a group may be only a fragment of its pathway.

1. CDP-diacylglycerol—glycerol-3-phosphate 3-phosphatidyltransferase (PHOSPHAGLYPSYN-RXN)
   a CDP-diacylglycerol + sn-glycerol 3-phosphate -> CMP + a phosphatidylglycerophosphate + H+  (cytosol)
   Genes: NODE_271_length_69545_cov_38.920996_16

2. cardiolipin synthase (CARDIOLIPSYN-RXN)
   2 a phosphatidylglycerol <-> a cardiolipin + glycerol  (cytosol)
   Genes: NODE_271_length_69545_cov_38.920996_16

3. cardiolipin synthase (RXN0-7012)
   a phosphatidylethanolamine + a phosphatidylglycerol <-> a cardiolipin + ethanolamine  (cytosol)
   Genes: NODE_271_length_69545_cov_38.920996_16